MGYG000311580.gff (ParkinsonLab/ChickenGIT_modeling): L-alanine biosynthesis I
Organism: an organism or community that the file does not name
3 reactions and 1 gene.

reaction | equation | compartment | EC | gene rule | PMID
rxn00806_c0: L-Leucine:2-oxoglutarate aminotransferase | 2-Oxoglutarate + L-Leucine ⇌ L-Glutamate + 4MOP | cytosol | 2.6.1.42 | MGYG000311580_3_18042_17041 | -
rxn00903_c0: L-Valine:2-oxoglutarate aminotransferase | 2-Oxoglutarate + L-Valine ⇌ L-Glutamate + 3-Methyl-2-oxobutanoate | cytosol | 2.6.1.42 | MGYG000311580_3_18042_17041 | -
rxn01575_c0: L-Isoleucine:2-oxoglutarate aminotransferase | 2-Oxoglutarate + L-Isoleucine ⇌ L-Glutamate + 3MOP | cytosol | 2.6.1.42 | MGYG000311580_3_18042_17041 | -